Cardiolipin Biosynthesis CL(i-12:0/i-24:0/a-25:0/18:2(9Z,11Z))[rac] (PW566980)

Organism: Mus musculus
Category: Metabolic
Propagated by homology from PW519809

Summary:
Cardiolipin (CL) is an important component of the inner mitochondrial membrane where it constitutes about 20% of the total lipid composition. It is essential for the optimal function of numerous enzymes that are involved in mitochondrial energy metabolism (Wikipedia). Cardiolipin biosynthesis occurs mainly in the mitochondria, but there also exists an alternative synthesis route for CDP-diacylglycerol that takes place in the endoplasmic reticulum. This second route may supplement this pathway. All membrane-localized enzymes are coloured dark green in the image. First, dihydroxyacetone phosphate (or glycerone phosphate) from glycolysis is used by the cytosolic enzyme glycerol-3-phosphate dehydrogenase [NAD(+)] to synthesize sn-glycerol 3-phosphate. Second, the mitochondrial outer membrane enzyme glycerol-3-phosphate acyltransferase esterifies an acyl-group to the sn-1 position of sn-glycerol 3-phosphate to form 1-acyl-sn-glycerol 3-phosphate (lysophosphatidic acid or LPA). Third, the enzyme 1-acyl-sn-glycerol-3-phosphate acyltransferase converts LPA into phosphatidic acid (PA or 1,2-diacyl-sn-glycerol 3-phosphate) by esterifying an acyl-group to the sn-2 position of the glycerol backbone. PA is then transferred to the inner mitochondrial membrane to continue cardiolipin synthesis. Fourth, magnesium-dependent phosphatidate cytidylyltransferase catalyzes the conversion of PA into CDP-diacylglycerol. Fifth, CDP-diacylglycerol--glycerol-3-phosphate 3-phosphatidyltransferase synthesizes phosphatidylglycerophosphate (PGP). Sixth, phosphatidylglycerophosphatase and protein-tyrosine phosphatase dephosphorylates PGP to form phosphatidylglycerol (PG). Last, cardiolipin synthase catalyzes the synthesis of cardiolipin by transferring a phosphatidyl group from a second CDP-diacylglycerol to PG. It requires a divalent metal cation cofactor.

Proteins:
Glycerol-3-phosphate dehydrogenase [NAD(+)], cytoplasmic (Gpd1, P13707); Glycerol-3-phosphate dehydrogenase [NAD(+)], cytoplasmic (Gpd1, Q5DTS5); 1-Acyl-sn-glycerol-3-phosphate acyltransferase epsilon (Agpat5, Q9D1E8); 1-acyl-sn-glycerol-3-phosphate acyltransferase epsilon (Agpat5, Q8CGN6); Phosphatidate cytidylyltransferase 2 (Cds2, Q99L43); Phosphatidate cytidylyltransferase 2 (Cds2, Q6NSU1); CDP-diacylglycerol--glycerol-3-phosphate 3-phosphatidyltransferase, mitochondrial (Pgs1, Q8BHF7); CDP-diacylglycerol--glycerol-3-phosphate 3-phosphatidyltransferase, mitochondrial (Pgs1, Q8R4R7); Phosphatidylglycerophosphatase and protein-tyrosine phosphatase 1 (Ptpmt1, Q66GT5); Phosphatidylglycerophosphatase and protein-tyrosine phosphatase 1 (Ptpmt1, Q9D622); Glycerol-3-phosphate acyltransferase; Cardiolipin synthase

Genes in the diagram:
Gpam, Crls1

Metabolites:
CDP-DG(a-25:0/18:2(9Z,11Z)); CDP-DG(i-12:0/i-24:0); Coenzyme A; Cytidine monophosphate; Cytidine triphosphate; Dihydroxyacetone phosphate; Glycerol 3-phosphate; Hydrogen Ion; Isododecanoyl-CoA; Isotetracosanoyl-CoA; LysoPA(i-12:0/0:0); NAD; NADH; PA(i-12:0/i-24:0); PG(16:0/16:0); PGP(i-12:0/i-24:0); Phosphate; Pyrophosphate; Water

Reactions among these elements:
1. Dihydroxyacetone phosphate + NADH => Glycerol 3-phosphate + NAD; catalyst: Glycerol-3-phosphate dehydrogenase [NAD(+)], cytoplasmic (Gpd1)
2. Isododecanoyl-CoA + Glycerol 3-phosphate => Coenzyme A + LysoPA(i-12:0/0:0); catalyst: Glycerol-3-phosphate acyltransferase
3. LysoPA(i-12:0/0:0) + Isotetracosanoyl-CoA => PA(i-12:0/i-24:0) + Coenzyme A; catalyst: 1-Acyl-sn-glycerol-3-phosphate acyltransferase epsilon
4. Cytidine triphosphate + PA(i-12:0/i-24:0) => Pyrophosphate + CDP-DG(i-12:0/i-24:0); catalyst: Phosphatidate cytidylyltransferase 2
5. CDP-DG(i-12:0/i-24:0) + Glycerol 3-phosphate => PGP(i-12:0/i-24:0) + Cytidine monophosphate; catalyst: CDP-diacylglycerol--glycerol-3-phosphate 3-phosphatidyltransferase, mitochondrial